Reactions with no subsystem in Porphyromonas gingivalis W83 (part 3 of 3)
Subsystem of Porphyromonas gingivalis W83 SEED model (ModelSEED/ProjectNotebooks), a genome-scale metabolic model of Porphyromonas gingivalis W83. It holds 413 reactions and 203 genes.

269. Phosphatidylserine decarboxylase (n-C14:0) (rxn09198), EC 4.1.1.65
   2 H+ + phosphatidylserine ditetradecanoyl <-> CO2 + phosphatidylethanolamine ditetradecanoyl  (cytosol)
   Genes: peg.836

270. isohexadecanoyl-lipoteichoic acid synthesis (n=24), linked, N-acetylglucosamine substituted (rxn10315), EC 2.7.8.-
   24 UDP-N-acetylglucosamine + Isohexadecanoyllipoteichoic acid (n=24), linked, unsubstituted <-> 24 UDP + Isohexadecanoyllipoteichoic acid (n=24), linked, N-acetyl-D-glucosamine  (cytosol)
   Genes: peg.93

271. ATP:nicotinamide-nucleotide adenylyltransferase (rxn00105), EC 2.7.7.1
   ATP + Nicotinamide ribonucleotide <-> NAD + PPi  (cytosol)
   Genes: peg.50

272. stearoyl-lipoteichoic acid synthesis (n=24), linked, N-acetylglucosamine substituted (rxn10309), EC 2.7.8.-
   24 UDP-N-acetylglucosamine + Stearoyllipoteichoic acid (n=24), linked, unsubstituted <-> 24 UDP + Stearoyllipoteichoic acid (n=24), linked, N-acetyl-D-glucosamine  (cytosol)
   Genes: peg.93

273. FACOAL160(ISO) (rxn05250), EC 6.2.1.3
   ATP + CoA + H+ + fa6 -> PPi + AMP + fa6coa  (cytosol)
   Genes: (peg.1568) or (peg.993)

274. Phosphatidylserine decarboxylase (n-C12:0) (rxn09197), EC 4.1.1.65
   2 H+ + phosphatidylserine didodecanoyl <-> CO2 + phosphatidylethanolamine didodecanoyl  (cytosol)
   Genes: peg.836

275. potassium transport out via proton antiport (rxn05596), EC 2.A.37.-.-
   H+ [extracellular] + K+ [cytosol] <-> H+ [cytosol] + K+ [extracellular]
   Genes: peg.1900 and peg.1901

276. 2-Amino-4-hydroxy-6-(erythro-1,2,3-trihydroxypropyl) (rxn03167), EC 3.1.3.1
   3 H2O + 7,8-Dihydroneopterin 3'-triphosphate -> 3 Phosphate + 3 H+ + Dihydroneopterin  (cytosol)
   Genes: (peg.451) or (peg.777)

277. (S)-Hydroxyoctanoyl-CoA:NAD+ oxidoreductase (rxn03246), EC 1.1.1.35
   NAD + (S)-Hydroxyoctanoyl-CoA <-> NADH + H+ + 3-Oxooctanoyl-CoA  (cytosol)
   Genes: peg.936

278. isohexadecanoyl-phosphatidylserine decarboxylase (rxn10237), EC 4.1.1.65
   2 H+ + Diisohexadecanoylphosphatidylserine <-> CO2 + Diisohexadecanoylphosphatidylethanolamine  (cytosol)
   Genes: peg.836

279. 4-Nitrophenyl phosphate phosphohydrolase (rxn02166), EC 3.1.3.1
   H2O + 4-Nitrophenyl phosphate -> Phosphate + H+ + PNP  (cytosol)
   Genes: (peg.451) or (peg.777)

280. Phosphatidylserine decarboxylase (n-C16:1) (rxn09201), EC 4.1.1.65
   2 H+ + phosphatidylserine dihexadec-9-enoyl <-> CO2 + phosphatidylethanolamine dihexadec-9enoyl  (cytosol)
   Genes: peg.836

281. FACOAL150(anteiso) (rxn05248), EC 6.2.1.3
   ATP + CoA + H+ + fa4 -> PPi + AMP + fa4coa  (cytosol)
   Genes: (peg.1568) or (peg.993)

282. (S)-3-hydroxyacyl-CoA:NAD+ oxidoreductase (rxn04750), EC 1.1.1.35
   NAD + (3S)-3-Hydroxyadipyl-CoA <-> NADH + H+ + 3-Oxoadipyl-CoA  (cytosol)
   Genes: peg.936

283. (S)-3-Hydroxydodecanoyl-CoA:NAD+ oxidoreductase (rxn03242), EC 1.1.1.35
   NAD + (S)-3-Hydroxydodecanoyl-CoA <-> NADH + H+ + 3-Oxododecanoyl-CoA  (cytosol)
   Genes: peg.936

284. palmitoyl-lipoteichoic acid synthesis (n=24), linked, N-acetylglucosamine substituted (rxn10307), EC 2.7.8.-
   24 UDP-N-acetylglucosamine + Palmitoyllipoteichoic acid (n=24), linked, unsubstituted <-> 24 UDP + Palmitoyllipoteichoic acid (n=24), linked, N-acetyl-D-glucosamine  (cytosol)
   Genes: peg.93

285. fatty-acid--CoA ligase (hexadecenoate), peroxisomal (rxn09450), EC 6.2.1.3
   ATP + CoA + H+ + hexadecenoate -> PPi + AMP + Hexadecenoyl-CoA  (cytosol)
   Genes: (peg.1568) or (peg.993)

286. myristoyl-lipoteichoic acid synthesis (n=24), linked, N-acetylglucosamine substituted (rxn10308), EC 2.7.8.-
   24 UDP-N-acetylglucosamine + Myristoyllipoteichoic acid (n=24), linked, unsubstituted <-> 24 UDP + Myristoyllipoteichoic acid (n=24), linked, N-acetyl-D-glucosamine  (cytosol)
   Genes: peg.93

287. FACOAL150(ISO) (rxn05249), EC 6.2.1.3
   ATP + CoA + H+ + fa3 -> PPi + AMP + fa3coa  (cytosol)
   Genes: (peg.1568) or (peg.993)

288. 1-hexadec-7-enoyl-sn-glycerol 3-phosphate O-acyltransferase (n-C16:1) (rxn08087), EC 2.3.1.51
   Hexadecenoyl-ACP + 1-hexadec-9-enoyl-sn-glycerol 3-phosphate -> ACP + 1,2-dihexadec-9-enoyl-sn-glycerol 3-phosphate  (cytosol)
   Genes: peg.1074

289. CDP-diacylglycerol synthetase (n-C16:1) (rxn08310), EC 2.7.7.41
   CTP + 1,2-dihexadec-9-enoyl-sn-glycerol 3-phosphate <-> PPi + CDP-1,2-dihexadec-9-enoylglycerol  (cytosol)
   Genes: peg.39

290. Thymidine ion-coupled transport (rxn05200)
   H+ [extracellular] + Thymidine [extracellular] <-> H+ [cytosol] + Thymidine [cytosol]
   Genes: peg.1572

291. (S)-Dihydroorotate:oxygen oxidoreductase (rxn01360), EC 1.3.3.1
   O2 + S-Dihydroorotate -> H2O2 + Orotate  (cytosol)
   Genes: peg.920 and peg.921

292. anteisoheptadecanoyl-lipoteichoic acid synthesis (n=24), linked, N-acetylglucosamine substituted (rxn10311), EC 2.7.8.-
   24 UDP-N-acetylglucosamine + Anteisoheptadecanoyllipoteichoic acid (n=24), linked, unsubstituted <-> 24 UDP + Anteisoheptadecanoyllipoteichoic acid (n=24), linked, N-acetyl-D-glucosamine  (cytosol)
   Genes: peg.93

293. trans,trans-Farnesyl-diphosphate:isopentenyl-diphosphate (rxn01486), EC 2.5.1.29
   Isopentenyldiphosphate + Farnesyldiphosphate -> PPi + Geranylgeranyl diphosphate  (cytosol)
   Genes: peg.687

294. GGTT (rxn05287), EC 2.5.1.81
   Isopentenyldiphosphate + Geranylgeranyl diphosphate -> PPi + pendp  (cytosol)
   Genes: peg.687

295. PPTT (rxn03892), EC 2.5.1.33
   Isopentenyldiphosphate + pendp -> PPi + all-trans-Hexaprenyl diphosphate  (cytosol)
   Genes: peg.687

296. trans-hexaprenyltranstransferase (rxn03891), EC 2.5.1.30
   Isopentenyldiphosphate + all-trans-Hexaprenyl diphosphate -> PPi + all-trans-Heptaprenyl diphosphate  (cytosol)
   Genes: peg.687

297. rxn12008, EC 2.5.1.-
   Isopentenyldiphosphate + all-trans-Heptaprenyl diphosphate -> PPi + Farnesylfarnesylgeraniol  (cytosol)
   Genes: peg.687

298. 1,4-dihydroxy-2-naphthoate octaprenyltransferase (rxn08333), EC 2.5.1.74
   H+ + 1-4-Dihydroxy-2-naphthoate + Farnesylfarnesylgeraniol -> CO2 + PPi + 2-Demethylmenaquinol 8  (cytosol)
   Genes: peg.1876

299. Hydroxybenzoate octaprenyltransferase (rxn03893), EC 2.5.1.-
   4-Hydroxybenzoate + Farnesylfarnesylgeraniol -> PPi + 3-Octaprenyl-4-hydroxybenzoate  (cytosol)
   Genes: INITIAL GAP FILLING

300. Octaprenyl-hydroxybenzoate decarboxylase (rxn03393), EC 4.1.1.-
   H+ + 3-Octaprenyl-4-hydroxybenzoate -> CO2 + 2-Octaprenylphenol  (cytosol)
   Genes: INITIAL GAP FILLING

301. rxn03394, EC 1.14.13.-
   NADPH + O2 + H+ + 2-Octaprenylphenol -> H2O + NADP + 2-Octaprenyl-6-hydroxyphenol  (cytosol)
   Genes: GAP FILLING

302. (S)-3-Hydroxytetradecanoyl-CoA:NAD+ oxidoreductase (rxn06777), EC 1.1.1.35
   NAD + (S)-3-Hydroxytetradecanoyl-CoA <-> NADH + H+ + 3-Oxotetradecanoyl-CoA  (cytosol)
   Genes: peg.936

303. 12-methyl-tridecanoyl-ACP:malonyl-[acyl-carrier-protein] C-acyltransferase (decarboxylating) (rxn05429), EC 2.3.1.0
   H+ + Malonyl-acyl-carrierprotein- + 12-methyl-tridecanoyl-ACP -> CO2 + ACP + 14-methyl-3-oxo-pentadecanoyl-ACP  (cytosol)
   Genes: peg.1507 and peg.1836

304. 14-methyl-3-oxo-pentadecanoyl-ACP:NADP+ oxidoreductase (rxn05430), EC 1.1.1.0
   NADPH + H+ + 14-methyl-3-oxo-pentadecanoyl-ACP <-> NADP + 14-methyl-3-hydroxy-pentadecanoyl-ACP  (cytosol)
   Genes: peg.1066

305. 14-methyl-3-hydroxy-pentadecanoyl-ACP hydro-lyase (rxn05431), EC 4.2.1.0
   14-methyl-3-hydroxy-pentadecanoyl-ACP <-> H2O + 14-methyl-trans-pentadec-2-enoyl-ACP  (cytosol)
   Genes: peg.62

306. adenylate kinase (Inorganic triphosphate) (rxn10052), EC 2.7.4.3
   AMP + H+ + Triphosphate <-> ADP + PPi  (cytosol)
   Genes: peg.694

307. anteisopentadecanoyl-phosphatidylserine decarboxylase (rxn10236), EC 4.1.1.65
   2 H+ + Dianteisopentadecanoylphosphatidylserine <-> CO2 + Dianteisopentadecanoylphosphatidylethanolamine  (cytosol)
   Genes: peg.836

308. Nicotinate D-ribonucleotide phosphohydrolase (rxn02400), EC 3.1.3.5
   H2O + Nicotinate ribonucleotide -> Phosphate + H+ + Nicotinate D-ribonucleoside  (cytosol)
   Genes: peg.151

309. Nicotinate D-ribonucleoside:orthophosphate ribosyltransferase (rxn01647), EC 2.4.2.1
   Phosphate + Nicotinate D-ribonucleoside <-> Niacin + Ribose 1-phosphate  (cytosol)
   Genes: (peg.1177) or (peg.489)

310. N-Ribosylnicotinamide:orthophosphate ribosyltransferase (rxn01646), EC 2.4.2.1
   Phosphate + N-Ribosylnicotinamide <-> Nicotinamide + Ribose 1-phosphate  (cytosol)
   Genes: (peg.1177) or (peg.489)

311. hydrogenase (ubiquinone-8: 2 protons) (rxn10118), EC 1.18.99.1
   2 H+ [cytosol] + H2 [cytosol] + Ubiquinone-8 [cytosol] -> 2 H+ [extracellular] + Ubiquinol-8 [cytosol]
   Genes: peg.784

312. cadminum transport out via antiport (rxn05517)
   H+ [extracellular] + K+ [extracellular] + Cd2+ [cytosol] <-> H+ [cytosol] + K+ [cytosol] + Cd2+ [extracellular]
   Genes: peg.1207

313. isotetradecanoyl-lipoteichoic acid synthesis (n=24), linked, N-acetylglucosamine substituted (rxn10312), EC 2.7.8.-
   24 UDP-N-acetylglucosamine + Isotetradecanoyllipoteichoic acid (n=24), linked, unsubstituted <-> 24 UDP + Isotetradecanoyllipoteichoic acid (n=24), linked, N-acetyl-D-glucosamine  (cytosol)
   Genes: peg.93

314. Nicotinamide ribonucleotide phosphohydrolase (rxn01670), EC 3.1.3.5
   H2O + Nicotinamide ribonucleotide -> Phosphate + H+ + N-Ribosylnicotinamide  (cytosol)
   Genes: peg.151

315. isopentadecanoyl-lipoteichoic acid synthesis (n=24), linked, N-acetylglucosamine substituted (rxn10313), EC 2.7.8.-
   24 UDP-N-acetylglucosamine + Isopentadecanoyllipoteichoic acid (n=24), linked, unsubstituted <-> 24 UDP + Isopentadecanoyllipoteichoic acid (n=24), linked, N-acetyl-D-glucosamine  (cytosol)
   Genes: peg.93

316. (S)-Hydroxydecanoyl-CoA:NAD+ oxidoreductase (rxn03244), EC 1.1.1.35
   NAD + (S)-Hydroxydecanoyl-CoA <-> NADH + H+ + 3-Oxodecanoyl-CoA  (cytosol)
   Genes: peg.936

317. FACOAL170(anteiso) (rxn05251), EC 6.2.1.3
   ATP + CoA + H+ + fa12 -> PPi + AMP + fa12coa  (cytosol)
   Genes: (peg.1568) or (peg.993)

318. O-Succinylbenzoyl-CoA 1,4-dihydroxy-2-naphthoate-lyase (rxn02898), EC 4.1.3.36
   Succinylbenzoyl-CoA -> CoA + 1-4-Dihydroxy-2-naphthoate  (cytosol)
   Genes: peg.1305

319. Phosphatidylserine decarboxylase (n-C18:1) (rxn09203), EC 4.1.1.65
   2 H+ + phosphatidylserine dioctadec-11-enoyl <-> CO2 + phosphatidylethanolamine dioctadec-11-enoyl  (cytosol)
   Genes: peg.836

320. Phosphoenolpyruvate:UDP-N-acetyl-D-glucosamine (rxn00461), EC 2.5.1.7
   UDP-N-acetylglucosamine + Phosphoenolpyruvate <-> Phosphate + H+ + UDP-N-acetylglucosamine enolpyruvate  (cytosol)
   Genes: peg.1172

321. UDP-N-acetylmuramate:NADP+ oxidoreductase (rxn02285), EC 1.1.1.158
   NADPH + H+ + UDP-N-acetylglucosamine enolpyruvate -> NADP + UDP-MurNAc  (cytosol)
   Genes: peg.1150

322. fatty-acid--CoA ligase (tetradecanoate) (rxn05736), EC 6.2.1.3
   ATP + CoA + H+ + Myristic acid -> PPi + AMP + Myristoyl-CoA  (cytosol)
   Genes: (peg.1568) or (peg.993)

323. 1-octadec-7-enoyl-sn-glycerol 3-phosphate O-acyltransferase (n-C18:1) (rxn08089), EC 2.3.1.51
   Octadecenoyl-ACP + 1-octadec-11-enoyl-sn-glycerol 3-phosphate -> ACP + 1,2-dioctadec-11-enoyl-sn-glycerol 3-phosphate  (cytosol)
   Genes: peg.1074

324. CDP-diacylglycerol synthetase (n-C18:1) (rxn08312), EC 2.7.7.41
   CTP + 1,2-dioctadec-11-enoyl-sn-glycerol 3-phosphate <-> PPi + CDP-1,2-dioctadec-11-enoylglycerol  (cytosol)
   Genes: peg.39

325. 4-Hydroxybutanoate:NAD+ oxidoreductase (rxn01201), EC 1.1.1.61
   NAD + 4-Hydroxybutanoate <-> NADH + H+ + 4-Oxobutanoate  (cytosol)
   Genes: peg.605

326. dihydoorotic acid dehydrogenase (quinone8) (rxn08335), EC 1.3.3.1
   S-Dihydroorotate + Ubiquinone-8 -> Orotate + Ubiquinol-8  (cytosol)
   Genes: peg.920 and peg.921

327. isopentadecanoyl-phosphatidylserine decarboxylase (rxn10235), EC 4.1.1.65
   2 H+ + Diisopentadecanoylphosphatidylserine <-> CO2 + Diisopentadecanoylphosphatidylethanolamine  (cytosol)
   Genes: peg.836

328. 6-methyl-heptanoyl-ACP:malonyl-[acyl-carrier-protein] C-acyltransferase (decarboxylating) (rxn05417), EC 2.3.1.0
   H+ + Malonyl-acyl-carrierprotein- + 6-methyl-heptanoyl-ACP -> CO2 + ACP + 8-methyl-3-oxo-nonanoyl-ACP  (cytosol)
   Genes: peg.1507 and peg.1836

329. 8-methyl-3-oxo-nonanoyl-ACP:NADP+ oxidoreductase (rxn05418), EC 1.1.1.0
   NADPH + H+ + 8-methyl-3-oxo-nonanoyl-ACP <-> NADP + 8-methyl-3-hydroxy-nonanoyl-ACP  (cytosol)
   Genes: peg.1066

330. 8-methyl-3-hydroxy-nonanoyl-ACP hydro-lyase (rxn05419), EC 4.2.1.0
   8-methyl-3-hydroxy-nonanoyl-ACP <-> H2O + 8-methyl-trans-non-2-enoyl-ACP  (cytosol)
   Genes: peg.62

331. 1-hexadecanoyl-sn-glycerol 3-phosphate O-acyltransferase (n-C16:0) (rxn08086), EC 2.3.1.51
   Palmitoyl-ACP + 1-hexadecanoyl-sn-glycerol 3-phosphate -> ACP + 1,2-dihexadecanoyl-sn-glycerol 3-phosphate  (cytosol)
   Genes: peg.1074

332. Deoxycytidine ion-coupled transport (rxn05205)
   H+ [extracellular] + Deoxycytidine [extracellular] <-> H+ [cytosol] + Deoxycytidine [cytosol]
   Genes: peg.1572

333. Phosphatidylserine decarboxylase (n-C14:1) (rxn09199), EC 4.1.1.65
   2 H+ + phosphatidylserine ditetradec-7-enoyl <-> CO2 + phosphatidylethanolamine ditetradec-7-enoyl  (cytosol)
   Genes: peg.836

334. ATP phosphohydrolase (protein-secreting) (rxn00062), EC 3.6.1.3
   H2O + ATP -> ADP + Phosphate + H+  (cytosol)
   Genes: none (spontaneous)

335. 2-Oxo-4-methyl-3-carboxypentanoate decarboxylation (rxn01208)
   H+ + 2-isopropyl-3-oxosuccinate -> CO2 + 4MOP  (cytosol)
   Genes: none (spontaneous)

336. rxn07432, EC 1.2.4.4
   TPP + H+ + 4MOP -> CO2 + 3-Methyl-1-hydroxybutyl-TPP  (cytosol)
   Genes: GAP FILLING

337. rxn07433, EC 1.2.4.4
   Lipoamide + 3-Methyl-1-hydroxybutyl-TPP <-> TPP + S-(3-Methylbutanoyl)-dihydrolipoamide-E  (cytosol)
   Genes: GAP FILLING

338. 3-methylbutanoyl-CoA:enzyme N6-(dihydrolipoyl)lysine (rxn06586), EC 2.3.1.168
   Dihydrolipoamide + Isovaleryl-CoA <-> CoA + S-(3-Methylbutanoyl)-dihydrolipoamide-E  (cytosol)
   Genes: GAP FILLING

339. rxn04132
   H2O + 5-Hydroxyisourate -> CO2 + (R)-Allantoin  (cytosol)
   Genes: none (spontaneous)

340. rxn04133
   H2O + 5-Hydroxyisourate -> CO2 + (S)(+)-Allantoin_C4H6N4O3  (cytosol)
   Genes: none (spontaneous)

341. H2Ot5 (rxn05319)
   H2O [cytosol] -> H2O [extracellular]
   Genes: none (spontaneous)

342. CO2 transport via diffusion (rxn05467)
   CO2 [extracellular] <-> CO2 [cytosol]
   Genes: none (spontaneous)

343. O2 transport via diffusion (rxn05468)
   O2 [extracellular] <-> O2 [cytosol]
   Genes: none (spontaneous)

344. L-glutamate 5-semialdehyde dehydratase (spontaneous) (rxn02374)
   L-Glutamate5-semialdehyde -> H2O + H+ + 1-Pyrroline-5-carboxylate  (cytosol)
   Genes: none (spontaneous)

345. rxn05116
   H+ + 2-Amino-3-oxo-4-phosphonooxybutyrate -> CO2 + 3-Amino-2-oxopropyl phosphate  (cytosol)
   Genes: none (spontaneous)

346. rxn03012, EC 3.5.99.-
   L-2-Amino-6-oxopimelate -> H2O + H+ + tetrahydrodipicolinate  (cytosol)
   Genes: none (spontaneous)

347. carbamate hydro-lyase (rxn05064), EC 4.2.1.104
   2 H+ + Carbamate <-> CO2 + NH3  (cytosol)
   Genes: none (spontaneous)

348. rxn00574
   2 H+ + Nitrate -> H2O + Nitrite  (cytosol)
   Genes: none (spontaneous)

349. L-2-amino-3-oxobutanoate decarboxylation (spontaneous) (rxn02666)
   H+ + L-2-Amino-acetoacetate -> CO2 + Aminoacetone  (cytosol)
   Genes: none (spontaneous)

350. rxn04457
   H+ + 5-Hydroxy-2-oxo-4-ureido-2,5-dihydro-1H-imidazole-5-carboxylate -> CO2 + (R)-Allantoin  (cytosol)
   Genes: none (spontaneous)

351. rxn04456, EC 4.1.1.-
   H+ + 5-Hydroxy-2-oxo-4-ureido-2,5-dihydro-1H-imidazole-5-carboxylate -> CO2 + (S)(+)-Allantoin_C4H6N4O3  (cytosol)
   Genes: none (spontaneous)

352. 2-Aminoadipate 6-semialdehyde (rxn01664), EC 1.4.1.18
   2-Aminoadipate 6-semialdehyde -> H2O + H+ + delta1-Piperideine-6-L-carboxylate  (cytosol)
   Genes: none (spontaneous)

353. 6-Amino-2-oxohexanoate cyclation (rxn02916)
   2-Oxo-6-aminocaproate -> H2O + H+ + delta1-Piperideine-2-carboxylate  (cytosol)
   Genes: none (spontaneous)

354. Urea transport via facilitate diffusion (rxn05667)
   Urea [extracellular] <-> Urea [cytosol]
   Genes: none (spontaneous)

355. L-Arginine amidinohydrolase (rxn00394), EC 3.5.3.1
   H2O + L-Arginine <-> Ornithine + Urea  (cytosol)
   Genes: GAP FILLING

356. L-Ornithine ammonia-lyase(cyclizing) (rxn00471), EC 4.3.1.12
   Ornithine -> NH3 + H+ + L-Proline  (cytosol)
   Genes: GAP FILLING

357. chlorideion transport out via diffusion (rxn10473)
   Cl- [extracellular] <-> Cl- [cytosol]
   Genes: UNIVERSAL

358. magnesium transport via ABC system (rxn10571), EC 3.6.3.2, 7.2.2.m
   H2O [cytosol] + ATP [cytosol] + Mg [extracellular] -> ADP [cytosol] + Phosphate [cytosol] + H+ [cytosol] + Mg [cytosol]
   Genes: UNIVERSAL

359. Fe3+-ABC transport (rxn05195), EC 3.6.3.30, 7.2.2.e
   H2O [cytosol] + ATP [cytosol] + fe3 [extracellular] -> ADP [cytosol] + Phosphate [cytosol] + H+ [cytosol] + fe3 [cytosol]
   Genes: UNIVERSAL

360. 3-deoxy-D-manno-octulosonic acid transferase (rxn03182), EC 2.-.-.-
   CMP-KDO + Lipid IV(A) <-> CMP + KDO-lipid IV(A)  (cytosol)
   Genes: INITIAL GAP FILLING

361. 3-deoxy-D-manno-octulosonic acid transferase (rxn03439), EC 2.-.-.-
   CMP-KDO + KDO-lipid IV(A) <-> CMP + kdo2-lipid iva  (cytosol)
   Genes: INITIAL GAP FILLING

362. Endotoxin Synthesis (lauroyl transferase) (rxn06865), EC 2.3.1.-
   kdo2-lipid iva + Dodecanoyl-ACP -> Lauroyl-KDO2-lipid IV(A) + ACP  (cytosol)
   Genes: INITIAL GAP FILLING

363. Endotoxin Synthesis (myristoyl transferase) (rxn06848), EC 2.3.1.-
   Lauroyl-KDO2-lipid IV(A) + Myristoyl-ACP -> kdo2-lipid a + ACP  (cytosol)
   Genes: INITIAL GAP FILLING

364. heptosyltransferase I (LPS core synthesis) (rxn08710), EC 2.4.1.-
   kdo2-lipid a + ADP-L-glycero-D-manno-heptose <-> ADP + heptosyl-kdo2-lipidA  (cytosol)
   Genes: INITIAL GAP FILLING

365. heptosyltransferase II (LPS core synthesis) (rxn08711), EC 2.4.1.-
   ADP-L-glycero-D-manno-heptose + heptosyl-kdo2-lipidA <-> ADP + heptosyl-heptosyl-kdo2-lipidA  (cytosol)
   Genes: INITIAL GAP FILLING

366. LPS heptose kinase I (LPS core synthesis) (rxn08708), EC 2.7.-.-
   ATP + heptosyl-heptosyl-kdo2-lipidA <-> ADP + phospho-heptosyl-heptosyl-kdo2-lipidA  (cytosol)
   Genes: INITIAL GAP FILLING

367. heptosyltransferase III (LPS core synthesis) (rxn08712), EC 2.4.1.-
   ADP-L-glycero-D-manno-heptose + phospho-heptosyl-heptosyl-kdo2-lipidA <-> ADP + heptosyl-phospho-heptosyl-heptosyl-kdo2-lipidA  (cytosol)
   Genes: INITIAL GAP FILLING

368. LPS heptose kinase II (LPS core synthesis) (rxn08709)
   ATP + heptosyl-phospho-heptosyl-heptosyl-kdo2-lipidA <-> ADP + phospho-heptosyl-phospho-heptosyl-heptosyl-kdo2-lipidA  (cytosol)
   Genes: INITIAL GAP FILLING

369. 3-deoxy-D-manno-octulosonic acid transferase III (LPS core biosynthesis) (rxn08954)
   CMP-KDO + phospho-heptosyl-phospho-heptosyl-heptosyl-kdo2-lipidA <-> CMP + kdo-phospho-heptosyl-phospho-heptosyl-heptosyl-kdo2-lipidA  (cytosol)
   Genes: INITIAL GAP FILLING

370. ADP-D-glycero-D-manno-heptose 6-epimerase (rxn03511), EC 5.1.3.20
   ADP-D-glycero-D-manno-heptose <-> ADP-L-glycero-D-manno-heptose  (cytosol)
   Genes: INITIAL GAP FILLING

371. sedoheptulose 7-phosphate isomerase (rxn03917), EC 5.-.-.-
   Sedoheptulose7-phosphate <-> D-Glycero-D-manno-heptose7-phosphate  (cytosol)
   Genes: INITIAL GAP FILLING

372. D-glycero-D-manno-heptose 1,7-bisphosphate phosphatase (rxn03919), EC 3.1.-.-
   H2O + D-Glycero-D-manno-heptose1-7-bisphosphate -> Phosphate + H+ + D-Glycero-D-manno-heptose1-phosphate  (cytosol)
   Genes: INITIAL GAP FILLING

373. ATP:N-acetyl-D-glucosamine 6-phosphotransferase (rxn00892), EC 2.7.1.59
   ATP + N-Acetyl-D-glucosamine <-> ADP + N-Acetyl-D-glucosamine 6-phosphate  (cytosol)
   Genes: GAP FILLING

374. N-Acyl-D-glucosamine 2-epimerase (rxn00897), EC 5.1.3.8
   N-Acetyl-D-glucosamine <-> N-Acetyl-D-mannosamine  (cytosol)
   Genes: GAP FILLING

375. 5-methyltetrahydrofolate:NADP+ oxidoreductase (rxn00910), EC 1.5.1.20
   NADP + 5-Methyltetrahydrofolate <-> NADPH + H+ + 5-10-Methylenetetrahydrofolate  (cytosol)
   Genes: GAP FILLING

376. chorismate pyruvate-lyase (4-hydroxybenzoate-forming) (rxn00966), EC 4.1.3.40
   Chorismate -> Pyruvate + 4-Hydroxybenzoate  (cytosol)
   Genes: GAP FILLING

377. glycolaldehyde:NAD+ oxidoreductase (rxn00979), EC 1.2.1.21
   H2O + NAD + Glycolaldehyde <-> NADH + 2 H+ + Glycolate  (cytosol)
   Genes: GAP FILLING

378. Glycolate:NAD+ oxidoreductase (rxn00512), EC 1.1.1.26
   NAD + Glycolate <-> NADH + Glyoxalate + H+  (cytosol)
   Genes: peg.1862

379. Glycolate:NADP+ oxidoreductase (rxn00324), EC 1.1.1.79
   NADP + Glycolate <-> NADPH + Glyoxalate + H+  (cytosol)
   Genes: peg.1862

380. Prephenate hydro-lyase (decarboxylating) (rxn01000), EC 4.2.1.51
   H+ + Prephenate -> H2O + CO2 + Phenylpyruvate  (cytosol)
   Genes: GAP FILLING

381. D-Arabinose-5-phosphate ketol-isomerase (rxn01117), EC 5.3.1.13
   D-Arabinose5-phosphate <-> D-Ribulose5-phosphate  (cytosol)
   Genes: GAP FILLING

382. Prephenate:NAD+ oxidoreductase(decarboxylating) (rxn01268), EC 1.3.1.12
   NAD + Prephenate -> NADH + CO2 + p-hydroxyphenylpyruvate  (cytosol)
   Genes: GAP FILLING

383. 2-Deoxy-D-ribose 1-phosphate 1,5-phosphomutase (rxn01986), EC 5.4.2.7
   deoxyribose-1-phosphate <-> deoxyribose-5-phosphate  (cytosol)
   Genes: GAP FILLING

384. (S)-2-methylbutanoyl-CoA:acceptor 2,3-oxidoreductase (rxn02270), EC 1.3.99.3
   FAD + 2-Methylbutyryl-CoA <-> FADH2 + Tiglyl-CoA  (cytosol)
   Genes: GAP FILLING

385. (2S,3S)-3-Hydroxy-2-methylbutanoyl-CoA hydro-liase (rxn02934), EC 4.2.1.17
   2-methyl-3-hydroxy-butyryl-CoA <-> H2O + Tiglyl-CoA  (cytosol)
   Genes: GAP FILLING

386. 4-phospho-D-erythronate:NAD+ 2-oxidoreductase (rxn02939), EC 1.1.1.290
   NAD + 4-Phosphoerythronate <-> NADH + H+ + 2-Oxo-3-hydroxy-4-phosphobutanoate  (cytosol)
   Genes: GAP FILLING

387. 2-Octaprenyl-3-methyl-6-methoxy-1,4-benzoquinone ,NADPH2:oxygen (rxn04139), EC 1.14.13.-
   NADPH + O2 + 2-Octaprenyl-3-methyl-6-methoxy-1,4-benzoquinone -> H2O + NADP + 2-Octaprenyl-3-methyl-5-hydroxy-6-methoxy-1,4-benzoquinone  (cytosol)
   Genes: GAP FILLING

388. pyrimidine phosphatase (rxn05039), EC 3.1.3.-
   H2O + 5-Amino-6--5-phosphoribitylaminouracil -> Phosphate + H+ + 4--1-D-Ribitylamino-5-aminouracil  (cytosol)
   Genes: GAP FILLING

389. Manganese-ABC transport (rxn05149), EC 3.6.3.35, 3.A.1.15.-, 7.2.2.c
   H2O [cytosol] + ATP [cytosol] + Mn2+ [extracellular] -> ADP [cytosol] + Phosphate [cytosol] + Mn2+ [cytosol] + H+ [cytosol]
   Genes: GAP FILLING

390. Spermidine-ABC transport (rxn05175), EC 3.6.3.31
   H2O [cytosol] + ATP [cytosol] + Spermidine [extracellular] -> ADP [cytosol] + Phosphate [cytosol] + H+ [cytosol] + Spermidine [cytosol]
   Genes: GAP FILLING

391. Thiamin-ABC transport (rxn05177), EC 7.6.2.p
   H2O [cytosol] + ATP [cytosol] + Thiamin [extracellular] -> ADP [cytosol] + Phosphate [cytosol] + H+ [cytosol] + Thiamin [cytosol]
   Genes: GAP FILLING

392. Branched chain amino acid:H+ symporter (Isoleucine) (rxn05244)
   H+ [extracellular] + L-Isoleucine [extracellular] <-> H+ [cytosol] + L-Isoleucine [cytosol]
   Genes: GAP FILLING

393. Butyryl-[acyl-carrier protein]:malonyl-CoA (rxn05322), EC 1.3.1.9
   NADH + H+ + But-2-enoyl-[acyl-carrier protein] -> NAD + Butyryl-ACP  (cytosol)
   Genes: GAP FILLING

394. Tetradecanoyl-[acyl-carrier protein]:malonyl-CoA (rxn05323), EC 1.3.1.9
   NADH + H+ + (2E)-Tetradecenoyl-[acp] -> NAD + Myristoyl-ACP  (cytosol)
   Genes: GAP FILLING

395. 1-tetradecanoyl-sn-glycerol 3-phosphate O-acyltransferase (n-C14:0) (rxn08084), EC 2.3.1.51
   Myristoyl-ACP + 1-tetradecanoyl-sn-glycerol 3-phosphate -> ACP + 1,2-ditetradecanoyl-sn-glycerol 3-phosphate  (cytosol)
   Genes: peg.1074

396. Dodecanoyl-[acyl-carrier protein]:malonyl-CoA (rxn05324), EC 1.3.1.9
   NADH + H+ + (2E)-Dodecenoyl-[acp] -> NAD + Dodecanoyl-ACP  (cytosol)
   Genes: GAP FILLING

397. 1-tetradecanoyl-sn-glycerol 3-phosphate O-acyltransferase (n-C12:0) (rxn08083), EC 2.3.1.51
   Dodecanoyl-ACP + 1-dodecanoyl-sn-glycerol 3-phosphate -> ACP + 1,2-didodecanoyl-sn-glycerol 3-phosphate  (cytosol)
   Genes: peg.1074

398. CDP-diacylglycerol synthetase (n-C12:0) (rxn08306), EC 2.7.7.41
   CTP + 1,2-didodecanoyl-sn-glycerol 3-phosphate <-> PPi + CDP-1,2-didodecanoylglycerol  (cytosol)
   Genes: peg.39

399. Octanoyl-[acyl-carrier protein]:malonyl-CoA (rxn05325), EC 1.3.1.9
   NADH + H+ + (2E)-Octenoyl-[acp] -> NAD + Octanoyl-ACP  (cytosol)
   Genes: GAP FILLING

400. Hexanoyl-[acyl-carrier protein]:malonyl-CoA (rxn05326), EC 1.3.1.9
   NADH + H+ + (2E)-Hexenoyl-[acp] -> NAD + Hexanoyl-ACP  (cytosol)
   Genes: GAP FILLING

401. Decanoyl-[acyl-carrier protein]:malonyl-CoA (rxn05327), EC 1.3.1.9
   NADH + H+ + (2E)-Decenoyl-[acp] -> NAD + Decanoyl-ACP  (cytosol)
   Genes: GAP FILLING

402. Dipeptide transport via ABC system (met-ala) (rxn05536), EC 3.A.1.5.-
   H2O [cytosol] + ATP [cytosol] + met-L-ala-L [extracellular] -> ADP [cytosol] + Phosphate [cytosol] + H+ [cytosol] + met-L-ala-L [cytosol]
   Genes: GAP FILLING

403. Dipeptide transport via ABC system (cgly) (rxn05539), EC 3.6.3.23, 3.A.1.5.-
   H2O [cytosol] + ATP [cytosol] + Cys-Gly [extracellular] -> ADP [cytosol] + Phosphate [cytosol] + H+ [cytosol] + Cys-Gly [cytosol]
   Genes: GAP FILLING

404. Dipeptide transport via ABC system (ala-his) (rxn05543), EC 3.6.3.23, 3.A.1.5.-
   H2O [cytosol] + ATP [cytosol] + Ala-His [extracellular] -> ADP [cytosol] + Phosphate [cytosol] + H+ [cytosol] + Ala-His [cytosol]
   Genes: GAP FILLING

405. L-tryptophan transport in via proton symport (rxn05663), EC 2.A.3.1.-
   L-Tryptophan [extracellular] + H+ [extracellular] <-> L-Tryptophan [cytosol] + H+ [cytosol]
   Genes: GAP FILLING

406. L-valine transport in via proton symport (rxn05669)
   H+ [extracellular] + L-Valine [extracellular] <-> H+ [cytosol] + L-Valine [cytosol]
   Genes: GAP FILLING

407. Octadecanoate transport via proton symport (rxn10161)
   H+ [extracellular] + ocdca [extracellular] <-> H+ [cytosol] + ocdca [cytosol]
   Genes: GAP FILLING

408. fatty-acid--CoA ligase (octadecanoate) (rxn09449), EC 6.2.1.3
   ATP + CoA + H+ + ocdca -> PPi + AMP + strcoa  (cytosol)
   Genes: (peg.1568) or (peg.993)

409. calcium transport via ABC system (rxn10447), EC 3.6.3.-
   H2O [cytosol] + ATP [cytosol] + Ca2+ [extracellular] -> ADP [cytosol] + Phosphate [cytosol] + Ca2+ [cytosol] + H+ [cytosol]
   Genes: GAP FILLING

410. Copper transport via ABC system (rxn10481)
   H2O [cytosol] + ATP [cytosol] + Cu2+ [extracellular] -> ADP [cytosol] + Phosphate [cytosol] + Cu2+ [cytosol] + H+ [cytosol]
   Genes: GAP FILLING

411. 2-succinyl-6-hydroxy-2,4-cyclohexadiene-1-carboxylate synthase (rxn11703), EC 4.2.99.20
   2-Succinyl-5-enolpyruvyl-6-hydroxy-3-cyclohexene-1-carboxylate -> Pyruvate + SHCHC  (cytosol)
   Genes: GAP FILLING

412. ZN2t4 (rxn05315)
   Zn2+ [cytosol] + H+ [extracellular] + K+ [extracellular] <-> Zn2+ [extracellular] + H+ [cytosol] + K+ [cytosol]
   Genes: peg.1207

413. Zinc-ABC transport (rxn05150), EC 3.A.1.15.-, 7.2.2.s
   H2O [cytosol] + ATP [cytosol] + Zn2+ [extracellular] -> ADP [cytosol] + Phosphate [cytosol] + Zn2+ [cytosol] + H+ [cytosol]
   Genes: peg.1502 and peg.1669